One subsystem of Lahtvee2016 - Automatically generated model for S. cerevisiae - etoh20_1 (BioModels MODEL1511100000), a genome-scale metabolic model of Saccharomyces cerevisiae: 8 reactions.

- NAD(+) + ethanol ⇌ NADH + acetaldehyde in the cytosol. Alcohol dehydrogenase 1 (EC 1.1.1.1), no gene assigned.
- pyruvate → acetaldehyde + CO2 in the cytosol. Pyruvate decarboxylase isozyme 1 (EC 4.1.1.1), no gene assigned.
- NAD(+) + ethanol ⇌ NADH + acetaldehyde in the mitochondria. Alcohol dehydrogenase 3, mitochondrial (EC 1.1.1.1), no gene assigned.
- (R)-lactate + 2 ferricytochrome c → pyruvate + 2 ferrocytochrome c in the mitochondria. D-lactate dehydrogenase [cytochrome] 1, mitochondrial (EC 1.1.2.4), no gene assigned.
- NAD(+) + dihydrolipoamide → NADH + lipoamide in the mitochondria. Dihydrolipoyl dehydrogenase, mitochondrial (EC 1.8.1.4), no gene assigned.
- acetyl-CoA + 2-oxoglutarate + H2O → CoA + homocitrate in the mitochondria. Homocitrate synthase, cytosolic isozyme (EC 2.3.3.14), no gene assigned.
- acetyl-CoA + H2O → CoA + acetate in the cytosol. Acetyl-CoA hydrolase (EC 3.1.2.1), no gene assigned.
- ATP + CoA + acetate → AMP + acetyl-CoA + diphosphate in the cytosol. Acetyl-coenzyme A synthetase 1 (EC 6.2.1.1), no gene assigned.

Subsystem: Pyruvate metabolism